A KEGG organism pathway
Organism: Candidatus Syntrophocurvum alkaliphilum (Prokaryotes > Bacteria > Clostridia > Syntrophocurvum) (part 4 of 5)
Derived from the reference map by orthology, which does not show that the pathway is active here.

Further reactions
Acetyl-CoA <=> Pyruvate. 2 Reduced ferredoxin + Acetyl-CoA + CO2 + 2 H+ <=> 2 Oxidized ferredoxin + Pyruvate + CoA (R01196, EC 1.2.7.11). Catalysed by 2-oxoglutarate/2-oxoacid ferredoxin oxidoreductase subunit alpha: SYNTR_0130, SYNTR_1281, SYNTR_1998; 2-oxoglutarate/2-oxoacid ferredoxin oxidoreductase subunit beta: SYNTR_0129, SYNTR_1280, SYNTR_1997.
Pyruvate <=> Phosphoenolpyruvate. ATP + Pyruvate + Orthophosphate <=> AMP + Phosphoenolpyruvate + Diphosphate (R00206, EC 2.7.9.1). Catalysed by pyruvate, orthophosphate dikinase: SYNTR_1380.
2-Oxoglutarate + Acetyl-CoA <=> (R)-2-Hydroxybutane-1,2,4-tricarboxylate. Acetyl-CoA + H2O + 2-Oxoglutarate <=> (R)-2-Hydroxybutane-1,2,4-tricarboxylate + CoA (R00271, EC 2.3.3.14). Catalysed by homocitrate synthase NifV: SYNTR_0238.
(R)-3-Hydroxybutanoyl-CoA <=> Crotonoyl-CoA. (R)-3-Hydroxybutanoyl-CoA <=> Crotonoyl-CoA + H2O (R03027, EC 4.2.1.55). Catalysed by 3-hydroxybutyryl-CoA dehydratase: SYNTR_1035.
5'-Methylthioadenosine <=> S-Methyl-5-thio-D-ribose 1-phosphate. 5'-Methylthioadenosine + Orthophosphate <=> Adenine + S-Methyl-5-thio-D-ribose 1-phosphate (R01402, EC 2.4.2.28). Catalysed by purine-nucleoside/S-methyl-5'-thioadenosine phosphorylase / adenosine deaminase: SYNTR_1105.
S-Methyl-5-thio-D-ribose 1-phosphate <=> S-Methyl-5-thio-D-ribulose 1-phosphate (R04420, EC 5.3.1.23). Catalysed by methylthioribose-1-phosphate isomerase: SYNTR_0325, SYNTR_0501.
2-Hydroxy-3-keto-5-methylthiopentenyl-1-phosphate <=> 1,2-Dihydroxy-5-(methylthio)pent-1-en-3-one. 2-Hydroxy-3-keto-5-methylthiopentenyl-1-phosphate + H2O <=> 1,2-Dihydroxy-5-(methylthio)pent-1-en-3-one + Orthophosphate (R07394, EC 3.1.3.87). Catalysed by 2-hydroxy-3-keto-5-methylthiopentenyl-1-phosphate phosphatase: SYNTR_0090.
trans-Anhydromevalonate 5-phosphate <=> Isopentenyl phosphate. trans-Anhydromevalonate 5-phosphate <=> Isopentenyl phosphate + CO2 (R12895, EC 4.1.1.126). Catalysed by flavin prenyltransferase: SYNTR_0452.
alpha-D-Glucose 6-phosphate <=> beta-D-Glucose 6-phosphate (R02739, EC 5.3.1.9). Catalysed by glucose/mannose-6-phosphate isomerase: SYNTR_1777.
L-Glutamate <=> L-Glutamyl-tRNA(Glu). tRNA(Glu) + L-Glutamate + ATP <=> L-Glutamyl-tRNA(Glu) + Diphosphate + AMP (R05578, EC 6.1.1.24). Catalysed by nondiscriminating glutamyl-tRNA synthetase: SYNTR_2159.
Glycolate + Oxygen <=> Glyoxylate + Hydrogen peroxide (R00475, EC 1.1.3.15). Catalysed by glycolate dehydrogenase FAD-linked subunit: SYNTR_0822; glycolate dehydrogenase iron-sulfur subunit: SYNTR_0823.
Uridine <=> alpha-D-Ribose 1-phosphate. Uridine + Orthophosphate <=> Uracil + alpha-D-Ribose 1-phosphate (R01876, EC 2.4.2.2). Catalysed by pyrimidine-nucleoside phosphorylase: SYNTR_0399.
4-Hydroxybenzoate + all-trans-Polyprenyl diphosphate <=> 4-Hydroxy-3-polyprenylbenzoate. all-trans-Polyprenyl diphosphate + 4-Hydroxybenzoate <=> 4-Hydroxy-3-polyprenylbenzoate + Diphosphate (R05000, EC 2.5.1.39). Catalysed by 4-hydroxybenzoate polyprenyltransferase: SYNTR_0451.
4-Hydroxy-3-polyprenylbenzoate <=> 2-Polyprenylphenol. 2-Polyprenylphenol + CO2 <=> 4-Hydroxy-3-polyprenylbenzoate (R04985, EC 4.1.1.98). Catalysed by 4-hydroxy-3-polyprenylbenzoate decarboxylase: SYNTR_0450; flavin prenyltransferase: SYNTR_0452.
Xylitol <=> D-Xylulose. Xylitol + NAD+ <=> D-Xylulose + NADH + H+ (R01896, EC 1.1.1.14). Catalysed by L-iditol 2-dehydrogenase: SYNTR_0866.
N-Succinyl-2-L-amino-6-oxoheptanedioate <=> N-Succinyl-LL-2,6-diaminoheptanedioate. N-Succinyl-LL-2,6-diaminoheptanedioate + 2-Oxoglutarate <=> N-Succinyl-2-L-amino-6-oxoheptanedioate + L-Glutamate (R04475, EC 2.6.1.17). Catalysed by acetylornithine/N-succinyldiaminopimelate aminotransferase: SYNTR_2227.
Phenylacetic acid <=> Phenylacetyl-CoA. ATP + Phenylacetic acid + CoA <=> AMP + Diphosphate + Phenylacetyl-CoA (R02539, EC 6.2.1.30). Catalysed by phenylacetate-CoA ligase: SYNTR_0530, SYNTR_0961.
(3S)-3-Hydroxyadipyl-CoA <=> 3-Oxoadipyl-CoA. (3S)-3-Hydroxyadipyl-CoA + NAD+ <=> 3-Oxoadipyl-CoA + NADH + H+ (R06941, EC 1.1.1.157). Catalysed by 3-hydroxybutyryl-CoA dehydrogenase: SYNTR_0059, SYNTR_0065, SYNTR_0730.
Oxaloacetate + Propanoyl-CoA <=> 2-Methylcitrate. 2-Methylcitrate + CoA <=> Propanoyl-CoA + Oxaloacetate + H2O (R00931, EC 2.3.3.5). Catalysed by 2-methylcitrate synthase: SYNTR_1533.
L-Leucine <=> 4-Methyl-2-oxopentanoate. L-Leucine + 2-Oxoglutarate <=> 4-Methyl-2-oxopentanoate + L-Glutamate (R01090, EC 2.6.1.42). Catalysed by branched-chain amino acid aminotransferase: SYNTR_0515, SYNTR_0795.
Coenzyme M 7-mercaptoheptanoylthreonine-phosphate heterodisulfide <=> Coenzyme B + Coenzyme M. Coenzyme B + Coenzyme M + 2 Oxidized ferredoxin <=> Coenzyme M 7-mercaptoheptanoylthreonine-phosphate heterodisulfide + 2 Reduced ferredoxin + 2 H+ (R11931, EC 1.8.7.3). Catalysed by heterodisulfide reductase subunit A2: SYNTR_0264; heterodisulfide reductase subunit B2: SYNTR_0262; heterodisulfide reductase subunit C2: SYNTR_0261.
Coenzyme M 7-mercaptoheptanoylthreonine-phosphate heterodisulfide <=> Coenzyme B + Coenzyme M. Coenzyme B + Coenzyme M + 2 Coenzyme F420 + 2 Reduced ferredoxin + 2 H+ <=> Coenzyme M 7-mercaptoheptanoylthreonine-phosphate heterodisulfide + 2 Reduced coenzyme F420 + 2 Oxidized ferredoxin (R11928, EC 1.8.98.4). Catalysed by heterodisulfide reductase subunit A2: SYNTR_0264; heterodisulfide reductase subunit B2: SYNTR_0262; heterodisulfide reductase subunit C2: SYNTR_0261.
Coenzyme M 7-mercaptoheptanoylthreonine-phosphate heterodisulfide <=> Coenzyme B + Coenzyme M. Coenzyme B + Coenzyme M + 2 Reduced ferredoxin + 2 H+ <=> Coenzyme M 7-mercaptoheptanoylthreonine-phosphate heterodisulfide + 2 Oxidized ferredoxin + 2 Hydrogen (R11943, EC 1.8.98.5). Catalysed by heterodisulfide reductase subunit A2: SYNTR_0264; heterodisulfide reductase subunit B2: SYNTR_0262; heterodisulfide reductase subunit C2: SYNTR_0261; F420-non-reducing hydrogenase iron-sulfur subunit: SYNTR_0265.
Coenzyme M 7-mercaptoheptanoylthreonine-phosphate heterodisulfide <=> Coenzyme B + Coenzyme M. Coenzyme B + Coenzyme M + 2 Reduced ferredoxin + 2 CO2 + 2 H+ <=> Coenzyme M 7-mercaptoheptanoylthreonine-phosphate heterodisulfide + 2 Oxidized ferredoxin + 2 Formate (R11944, EC 1.8.98.6). Catalysed by formate dehydrogenase (coenzyme F420) beta subunit: SYNTR_0266; heterodisulfide reductase subunit A2: SYNTR_0264; heterodisulfide reductase subunit B2: SYNTR_0262; heterodisulfide reductase subunit C2: SYNTR_0261; F420-non-reducing hydrogenase iron-sulfur subunit: SYNTR_0265.
Anthraniloyl-CoA <=> 2-Methylquinolin-4-ol. Anthraniloyl-CoA + 2 Malonyl-CoA <=> 2-Methylquinolin-4-ol + 3 CO2 + 3 CoA (R12049, EC 2.3.1.-). Catalysed by acyl carrier protein: SYNTR_0119, SYNTR_0494.
Indoleglycerol phosphate <=> Indole. Indoleglycerol phosphate <=> Indole + D-Glyceraldehyde 3-phosphate (R02340, EC 4.2.1.20). Catalysed by tryptophan synthase alpha chain: SYNTR_1495; tryptophan synthase beta chain: SYNTR_1496; tryptophan synthase beta chain: SYNTR_0413.
CO2 <=> CO. CO + H2O + 2 Oxidized ferredoxin <=> CO2 + 2 Reduced ferredoxin + 2 H+ (R07157, EC 1.2.7.4). Catalysed by anaerobic carbon-monoxide dehydrogenase iron sulfur subunit: SYNTR_0028.
5,10-Methylenetetrahydrofolate <=> 5-Methyltetrahydrofolate. 5-Methyltetrahydrofolate + NAD+ <=> 5,10-Methylenetetrahydrofolate + NADH + H+ (R07168, EC 1.5.1.54). Catalysed by methylenetetrahydrofolate reductase (NADH): SYNTR_0242.
D-Glyceraldehyde 3-phosphate <=> 3-Phospho-D-glycerate. D-Glyceraldehyde 3-phosphate + NADP+ + H2O <=> 3-Phospho-D-glycerate + NADPH + H+ (R01058, EC 1.2.1.9). Catalysed by glyceraldehyde-3-phosphate dehydrogenase (NADP+): SYNTR_1604.
Thiamin monophosphate <=> Thiamine. Thiamin monophosphate + H2O <=> Thiamine + Orthophosphate (R02135, EC 3.1.3.100). Catalysed by ribosome biogenesis GTPase / thiamine phosphate phosphatase: SYNTR_1017.
Thiamine <=> Thiamin diphosphate. ATP + Thiamine <=> AMP + Thiamin diphosphate (R00619, EC 2.7.6.2). Catalysed by thiamine pyrophosphokinase: SYNTR_2285.
N-Formimino-L-glutamate <=> L-Glutamate. 5-Formiminotetrahydrofolate + L-Glutamate <=> Tetrahydrofolate + N-Formimino-L-glutamate (R02287, EC 2.1.2.5). Catalysed by glutamate formiminotransferase / 5-formyltetrahydrofolate cyclo-ligase: SYNTR_1301.
Dethiobiotin <=> Biotin. Dethiobiotin + Sulfur donor + 2 S-Adenosyl-L-methionine + 2 e- + 2 H+ <=> Biotin + 2 L-Methionine + 2 5'-Deoxyadenosine (R01078, EC 2.8.1.6). Catalysed by biotin synthase: SYNTR_0773.
Amylose <=> Starch (R02110, EC 2.4.1.18). Catalysed by 1,4-alpha-glucan branching enzyme: SYNTR_0653.
7,8-Dihydroneopterin 3'-triphosphate <=> 6-Pyruvoyltetrahydropterin. 7,8-Dihydroneopterin 3'-triphosphate <=> 6-Pyruvoyltetrahydropterin + Triphosphate (R04286, EC 4.2.3.12). Catalysed by 6-pyruvoyltetrahydropterin/6-carboxytetrahydropterin synthase: SYNTR_0680.
D-Glyceraldehyde <=> D-Glycerate. D-Glyceraldehyde + H2O + Oxidized ferredoxin <=> D-Glycerate + H+ + Reduced ferredoxin (R08571, EC 1.2.7.5). Catalysed by aldehyde:ferredoxin oxidoreductase: SYNTR_0029, SYNTR_0174, SYNTR_1502.
Propanoyl-CoA <=> Propenoyl-CoA. Electron-transferring flavoprotein + Propanoyl-CoA <=> Reduced electron-transferring flavoprotein + Propenoyl-CoA (R04432, EC 1.3.8.1). Catalysed by butyryl-CoA dehydrogenase: SYNTR_0061.
UDP-glucose <=> Amylose. UDP-glucose + Amylose <=> UDP + Amylose (R00292, EC 2.4.1.11). Catalysed by glycogen synthase: SYNTR_0652.
Decaprenol phosphate + UDP-N-acetyl-D-glucosamine <=> GlcNAc-pyrophosphoryldecaprenol. UDP-N-acetyl-D-glucosamine + Decaprenol phosphate <=> UMP + GlcNAc-pyrophosphoryldecaprenol (R12075, EC 2.7.8.35). Catalysed by UDP-GlcNAc:undecaprenyl-phosphate/decaprenyl-phosphate GlcNAc-1-phosphate transferase: SYNTR_0387, SYNTR_1894.
Sulfite <=> Hydrogen sulfide. Hydrogen sulfide + 3 NADP+ + 3 H2O <=> Sulfite + 3 NADPH + 3 H+ (R00858, EC 1.8.1.2). Catalysed by anaerobic sulfite reductase subunit B: SYNTR_0268.
alpha-D-Galactose 1-phosphate + UDP-glucose <=> UDP-alpha-D-galactose + D-Glucose 1-phosphate. UDP-glucose + alpha-D-Galactose 1-phosphate <=> D-Glucose 1-phosphate + UDP-alpha-D-galactose (R00955, EC 2.7.7.12). Catalysed by UDPglucose--hexose-1-phosphate uridylyltransferase: SYNTR_0332.
1-Acyl-sn-glycerol 3-phosphate <=> Phosphatidate. Phosphatidate + CoA <=> 1-Acyl-sn-glycerol 3-phosphate + Acyl-CoA (R02241, EC 2.3.1.51). Catalysed by 1-acyl-sn-glycerol-3-phosphate acyltransferase: SYNTR_1253.
dTDP-4-dehydro-beta-L-rhamnose <=> dTDP-L-rhamnose. dTDP-L-rhamnose + NADP+ <=> dTDP-4-dehydro-beta-L-rhamnose + NADPH + H+ (R02777, EC 1.1.1.133). Catalysed by dTDP-4-dehydrorhamnose reductase: SYNTR_1568.
(S)-1-Pyrroline-5-carboxylate <=> L-Proline. L-Proline + NAD+ <=> (S)-1-Pyrroline-5-carboxylate + NADH + H+ (R01248, EC 1.5.1.2). Catalysed by pyrroline-5-carboxylate reductase: SYNTR_1099.
3-Phospho-D-glycerate <=> 3-Phosphonooxypyruvate. 3-Phospho-D-glycerate + NAD+ <=> 3-Phosphonooxypyruvate + NADH + H+ (R01513, EC 1.1.1.95). Catalysed by D-3-phosphoglycerate dehydrogenase / 2-oxoglutarate reductase: SYNTR_2006.
alpha-D-Glucose 6-phosphate <=> D-Glucose 1-phosphate. D-Glucose 1-phosphate <=> alpha-D-Glucose 6-phosphate (R00959, EC 5.4.2.2). Catalysed by phosphomannomutase / phosphoglucomutase: SYNTR_1527.
L-Arogenate <=> L-Phenylalanine. L-Arogenate <=> L-Phenylalanine + H2O + CO2 (R00691, EC 4.2.1.51). Catalysed by chorismate mutase / prephenate dehydratase: SYNTR_0744.
Starch <=> D-Glucose 1-phosphate. Starch + Orthophosphate <=> Amylose + D-Glucose 1-phosphate (R02111, EC 2.4.1.1). Catalysed by 4-alpha-glucanotransferase: SYNTR_0654.
D-Glucose 1-phosphate <=> D-Glucose 6-phosphate (R08639, EC 5.4.2.2). Catalysed by phosphomannomutase / phosphoglucomutase: SYNTR_1527.
Ubiquinone + NADH + H+ => Ubiquinol + NAD+. Ubiquinone + NADH + H+ + 4 H+ <=> Ubiquinol + NAD+ + 4 H+ (R11945, EC 7.1.1.2). Catalysed by NADH-quinone oxidoreductase subunit E: SYNTR_0426, SYNTR_0506, SYNTR_1605; NADH-quinone oxidoreductase subunit F: SYNTR_0427.
D-Ribose 5-phosphate <=> 5-Phospho-alpha-D-ribose 1-diphosphate. ATP + D-Ribose 5-phosphate <=> AMP + 5-Phospho-alpha-D-ribose 1-diphosphate (R01049, EC 2.7.6.1). Catalysed by ribose-phosphate pyrophosphokinase: SYNTR_1947.
D-Ribose 5-phosphate + D-Glyceraldehyde 3-phosphate + L-Glutamine <=> Pyridoxal phosphate. D-Ribose 5-phosphate + D-Glyceraldehyde 3-phosphate + L-Glutamine <=> Pyridoxal phosphate + L-Glutamate + 3 H2O + Orthophosphate (R10089, EC 4.3.3.6). Catalysed by pyridoxal 5'-phosphate synthase pdxS subunit: SYNTR_2008.
2-Oxoadipate <=> Glutaryl-CoA. 2-Oxoadipate + CoA + NAD+ <=> Glutaryl-CoA + CO2 + NADH + H+ (R01933, EC 1.2.1.-). Catalysed by dihydrolipoyl dehydrogenase: SYNTR_0291.
Malonyl-[acyl-carrier protein] + Hexadecanoyl-[acp] <=> 3-Oxostearoyl-[acp]. Hexadecanoyl-[acp] + Malonyl-[acyl-carrier protein] <=> 3-Oxostearoyl-[acp] + Acyl-carrier protein + CO2 (R07762, EC 2.3.1.179). Catalysed by 3-oxoacyl-[acyl-carrier-protein] synthase II: SYNTR_0118.
3-Oxostearoyl-[acp] <=> (3R)-3-Hydroxyoctadecanoyl-[acyl-carrier protein]. 3-Oxostearoyl-[acp] + NADPH + H+ <=> (3R)-3-Hydroxyoctadecanoyl-[acyl-carrier protein] + NADP+ (R07763, EC 1.1.1.100). Catalysed by 3-oxoacyl-[acyl-carrier protein] reductase: SYNTR_0120.
(3R)-3-Hydroxyoctadecanoyl-[acyl-carrier protein] <=> (2E)-Octadecenoyl-[acp]. (3R)-3-Hydroxyoctadecanoyl-[acyl-carrier protein] <=> (2E)-Octadecenoyl-[acp] + H2O (R07764, EC 2.3.1.-, 4.2.1.-). Catalysed by 3-hydroxyacyl-[acyl-carrier-protein] dehydratase: SYNTR_0117.
(2E)-Octadecenoyl-[acp] <=> Octadecanoyl-[acyl-carrier protein]. (2E)-Octadecenoyl-[acp] + NADH + H+ <=> Octadecanoyl-[acyl-carrier protein] + NAD+ (R07765, EC 1.3.1.9). Catalysed by enoyl-[acyl-carrier protein] reductase II: SYNTR_0122.
CoA <=> Acyl-carrier protein. CoA + Apo-[acyl-carrier protein] <=> Adenosine 3',5'-bisphosphate + Acyl-carrier protein (R01625, EC 2.7.8.7). Catalysed by holo-[acyl-carrier protein] synthase: SYNTR_0145.
Pantetheine 4'-phosphate <=> Dephospho-CoA. Dephospho-CoA + H2O <=> Pantetheine 4'-phosphate + AMP (R03036, EC 3.6.1.9). Catalysed by nucleoside triphosphate diphosphatase: SYNTR_1934.
Acetoacetyl-CoA <=> (S)-3-Hydroxybutanoyl-CoA. (S)-3-Hydroxybutanoyl-CoA + NADP+ <=> Acetoacetyl-CoA + NADPH + H+ (R01976, EC 1.1.1.157). Catalysed by 3-hydroxybutyryl-CoA dehydrogenase: SYNTR_0059, SYNTR_0065, SYNTR_0730.
(R)-3-Hydroxybutanoyl-CoA <=> Poly-beta-hydroxybutyrate. n (R)-3-Hydroxybutanoyl-CoA <=> Poly-beta-hydroxybutyrate + n CoA (R04254, EC 2.3.1.304). Catalysed by poly[(R)-3-hydroxyalkanoate] polymerase subunit PhaC: SYNTR_0047, SYNTR_1034.
Propanoyl-CoA <=> Propanoyl phosphate. Propanoyl-CoA + Orthophosphate <=> Propanoyl phosphate + CoA (R00921, EC 2.3.1.8). Catalysed by phosphate acetyltransferase: SYNTR_0489.
L-Glutamate <=> L-Glutamine. L-Glutamine + H2O <=> L-Glutamate + Ammonia (R00256, EC 6.3.5.5). Catalysed by carbamoyl-phosphate synthase large subunit: SYNTR_1074; carbamoyl-phosphate synthase small subunit: SYNTR_1075.
2-Oxoglutaramate <=> 2-Oxoglutarate. 2-Oxoglutaramate + H2O <=> 2-Oxoglutarate + Ammonia (R00269, EC 3.5.1.3). Catalysed by omega-amidase: SYNTR_1272.
L-Glutamate <=> D-Glutamate (R00260, EC 5.1.1.3). Catalysed by glutamate racemase: SYNTR_0278.
2-Oxoglutarate <=> L-Glutamate. L-Glutamate + NAD+ + H2O <=> 2-Oxoglutarate + Ammonia + NADH + H+ (R00243, EC 1.4.1.2). Catalysed by glutamate dehydrogenase: SYNTR_0212.
Glyoxylate <=> Glycolate. Glycolate + Acceptor <=> Glyoxylate + Reduced acceptor (R00476, EC 1.1.99.14). Catalysed by glycolate dehydrogenase FAD-linked subunit: SYNTR_0822; glycolate dehydrogenase iron-sulfur subunit: SYNTR_0823.
Ammonia <=> Hydroxylamine. Ammonia + NAD+ + H2O <=> Hydroxylamine + NADH + H+ (R00143, EC 1.7.99.1). Catalysed by hydroxylamine reductase: SYNTR_1083.
Ammonia <=> Carbamoyl phosphate. ATP + Ammonia + HCO3- <=> ADP + Carbamoyl phosphate + H2O (R00150, EC 2.7.2.2). Catalysed by carbamate kinase: SYNTR_0189, SYNTR_1731.
(S)-Lactate <=> (R)-Lactate (R01450, EC 5.1.2.1). Catalysed by lactate racemase: SYNTR_0821.
Pyruvate <=> Acetyl-CoA. Pyruvate + CoA + NAD+ <=> Acetyl-CoA + CO2 + NADH + H+ (R00209, EC 1.2.1.104). Catalysed by dihydrolipoyl dehydrogenase: SYNTR_0291.
Pyruvate <=> Acetyl-CoA. Acetyl-CoA + Formate <=> CoA + Pyruvate (R00212, EC 2.3.1.54). Catalysed by formate C-acetyltransferase: SYNTR_1543.
D-Alanine <=> D-Alanyl-D-alanine. ATP + 2 D-Alanine <=> ADP + Orthophosphate + D-Alanyl-D-alanine (R01150, EC 6.3.2.4). Catalysed by D-alanine-D-alanine ligase: SYNTR_0716.
L-Cysteine + [Enzyme]-cysteine <=> [Enzyme]-S-sulfanylcysteine. [Enzyme]-cysteine + L-Cysteine <=> [Enzyme]-S-sulfanylcysteine + L-Alanine (R07460, EC 2.8.1.7). Catalysed by cysteine desulfurase: SYNTR_0785.
Phosphoenolpyruvate <=> Pyruvate. Nucleoside triphosphate + Pyruvate <=> NDP + Phosphoenolpyruvate (R02320, EC 2.7.1.40). Catalysed by pyruvate kinase: SYNTR_1593.
Oxaloacetate <=> L-Aspartate. L-Aspartate + H2O + Oxygen <=> Oxaloacetate + Ammonia + Hydrogen peroxide (R00357, EC 1.4.3.16). Catalysed by L-aspartate oxidase: SYNTR_1911.
Oxaloacetate <=> Pyruvate. Oxaloacetate + 2 Sodium cation <=> Pyruvate + CO2 + 2 Sodium cation (R12212, EC 7.2.4.2). Catalysed by oxaloacetate decarboxylase (Na+ extruding) subunit alpha: SYNTR_0365.
L-Threonine O-3-phosphate <=> D-1-Aminopropan-2-ol O-phosphate. L-Threonine O-3-phosphate <=> D-1-Aminopropan-2-ol O-phosphate + CO2 (R06530, EC 4.1.1.81). Catalysed by threonine-phosphate decarboxylase: SYNTR_1667.
2-Oxoglutarate <=> Succinyl-CoA. 2-Oxoglutarate + CoA + NAD+ <=> Succinyl-CoA + CO2 + NADH + H+ (R08549, EC 1.2.1.105). Catalysed by dihydrolipoyl dehydrogenase: SYNTR_0291.
5'-Methylthioadenosine <=> 5'-S-Methyl-5'-thioinosine. 5'-Methylthioadenosine + H2O <=> 5'-S-Methyl-5'-thioinosine + Ammonia (R09660, EC 3.5.4.31). Catalysed by 5-methylthioadenosine/S-adenosylhomocysteine deaminase: SYNTR_0503.
5'-S-Methyl-5'-thioinosine <=> S-Methyl-5-thio-D-ribose 1-phosphate. 5'-S-Methyl-5'-thioinosine + Orthophosphate <=> Hypoxanthine + S-Methyl-5-thio-D-ribose 1-phosphate (R09668, EC 2.4.2.44). Catalysed by 5'-methylthioinosine phosphorylase: SYNTR_0500.
2-Methylpropanoyl-CoA <=> 2-Methylprop-2-enoyl-CoA. 2-Methylpropanoyl-CoA + Acceptor <=> 2-Methylprop-2-enoyl-CoA + Reduced acceptor (R02661, EC 1.3.8.1). Catalysed by butyryl-CoA dehydrogenase: SYNTR_0061.
D-Fructose 6-phosphate <=> D-Fructose 1,6-bisphosphate. Diphosphate + D-Fructose 6-phosphate <=> Orthophosphate + D-Fructose 1,6-bisphosphate (R00764, EC 2.7.1.90). Catalysed by ATP-dependent phosphofructokinase / diphosphate-dependent phosphofructokinase: SYNTR_0729.
GTP <=> GMP. GTP + H2O <=> GMP + Diphosphate (R00426, EC 3.6.1.9). Catalysed by nucleoside triphosphate diphosphatase: SYNTR_1934.
GTP <=> Guanosine 3'-diphosphate 5'-triphosphate. ATP + GTP <=> AMP + Guanosine 3'-diphosphate 5'-triphosphate (R00429, EC 2.7.6.5). Catalysed by GTP diphosphokinase / guanosine-3',5'-bis(diphosphate) 3'-diphosphatase: SYNTR_0519.
Guanosine 3'-diphosphate 5'-triphosphate <=> Guanosine 3',5'-bis(diphosphate). Guanosine 3'-diphosphate 5'-triphosphate + H2O <=> Guanosine 3',5'-bis(diphosphate) + Orthophosphate (R03409, EC 3.6.1.11, 3.6.1.40). Catalysed by exopolyphosphatase / guanosine-5'-triphosphate,3'-diphosphate pyrophosphatase: SYNTR_1926.
Guanosine 3',5'-bis(diphosphate) <=> GDP. Guanosine 3',5'-bis(diphosphate) + H2O <=> GDP + Diphosphate (R00336, EC 3.1.7.2). Catalysed by GTP diphosphokinase / guanosine-3',5'-bis(diphosphate) 3'-diphosphatase: SYNTR_0519.
GDP <=> GTP. GTP + Pyruvate <=> GDP + Phosphoenolpyruvate (R00430, EC 2.7.1.40). Catalysed by pyruvate kinase: SYNTR_1593.
Guanine <=> GMP. GMP + Diphosphate <=> Guanine + 5-Phospho-alpha-D-ribose 1-diphosphate (R01229, EC 2.4.2.8). Catalysed by hypoxanthine phosphoribosyltransferase: SYNTR_0172.
Xanthine <=> Xanthosine 5'-phosphate. Xanthosine 5'-phosphate + Diphosphate <=> Xanthine + 5-Phospho-alpha-D-ribose 1-diphosphate (R02142, EC 2.4.2.8). Catalysed by hypoxanthine phosphoribosyltransferase: SYNTR_0172.
Xanthosine 5'-phosphate <=> Xanthosine. Xanthosine 5'-phosphate + H2O <=> Xanthosine + Orthophosphate (R02719, EC 3.1.3.5). Catalysed by 5'/3'-nucleotidase: SYNTR_0686.
dGTP <=> dGMP. dGTP + H2O <=> dGMP + Diphosphate (R01855, EC 3.6.1.-). Catalysed by XTP/dITP diphosphohydrolase: SYNTR_0285.
dGTP <=> Deoxyguanosine. dGTP + H2O <=> Deoxyguanosine + Triphosphate (R01856, EC 3.1.5.1). Catalysed by dGTPase: SYNTR_1377.
Deoxyguanosine <=> dGMP. dGMP + H2O <=> Deoxyguanosine + Orthophosphate (R01968, EC 3.1.3.5). Catalysed by 5'/3'-nucleotidase: SYNTR_0686.
GTP <=> dGTP. GTP + Formate <=> dGTP + CO2 + H2O (R11633, EC 1.1.98.6). Catalysed by ribonucleoside-triphosphate reductase (formate): SYNTR_2230.
Tetrahydrofolate <=> Folinic acid. Folinic acid + L-Glutamate <=> Tetrahydrofolate + N-Formyl-L-glutamate (R03189, EC 2.1.2.5). Catalysed by glutamate formiminotransferase / 5-formyltetrahydrofolate cyclo-ligase: SYNTR_1301.
Folinic acid <=> 5,10-Methenyltetrahydrofolate. ATP + Folinic acid + H+ <=> ADP + Orthophosphate + 5,10-Methenyltetrahydrofolate (R02301, EC 6.3.3.2). Catalysed by glutamate formiminotransferase / 5-formyltetrahydrofolate cyclo-ligase: SYNTR_1301; 5-formyltetrahydrofolate cyclo-ligase: SYNTR_0162.
Tetrahydrofolate <=> 10-Formyltetrahydrofolate. L-Methionyl-tRNA + 10-Formyltetrahydrofolate <=> Tetrahydrofolate + N-Formylmethionyl-tRNA (R03940, EC 2.1.2.9). Catalysed by methionyl-tRNA formyltransferase: SYNTR_1024.
Tetrahydrofolate <=> 5,10-Methenyltetrahydrofolate. 5'-Phosphoribosylglycinamide + 5,10-Methenyltetrahydrofolate + H2O <=> 5'-Phosphoribosyl-N-formylglycinamide + Tetrahydrofolate (R04326, EC 2.1.2.2). Catalysed by phosphoribosylglycinamide formyltransferase 1: SYNTR_0217.
L-Methionine <=> Methanethiol. O-Acetyl-L-homoserine + Methanethiol <=> L-Methionine + Acetate (R00651, EC 2.5.1.49). Catalysed by O-acetylhomoserine (thiol)-lyase: SYNTR_1633.
Thiosulfate <=> Sulfite. Thiosulfate + Cyanide ion <=> Sulfite + Thiocyanate (R01931, EC 2.8.1.1). Catalysed by thiosulfate sulfurtransferase: SYNTR_0760.
Adenosine <=> Adenine. Adenosine + Orthophosphate <=> Adenine + alpha-D-Ribose 1-phosphate (R01561, EC 2.4.2.1). Catalysed by purine-nucleoside/S-methyl-5'-thioadenosine phosphorylase / adenosine deaminase: SYNTR_1105.
ATP <=> AMP. ATP + H2O <=> AMP + Diphosphate (R00087, EC 3.6.1.9). Catalysed by nucleoside triphosphate diphosphatase: SYNTR_1934.
dATP <=> dADP. dATP + Pyruvate <=> dADP + Phosphoenolpyruvate (R01138, EC 2.7.1.40). Catalysed by pyruvate kinase: SYNTR_1593.
dADP <=> dAMP. ATP + dAMP <=> ADP + dADP (R01547, EC 2.7.4.3). Catalysed by adenylate kinase: SYNTR_2205.
dAMP <=> Deoxyadenosine. dAMP + H2O <=> Deoxyadenosine + Orthophosphate (R02088, EC 3.1.3.5). Catalysed by 5'/3'-nucleotidase: SYNTR_0686.
ATP <=> dATP. ATP + Formate <=> dATP + CO2 + H2O (R11634, EC 1.1.98.6). Catalysed by ribonucleoside-triphosphate reductase (formate): SYNTR_2230.
Sulfite <=> Hydrogen sulfide. Sulfite + 3 NADH + 3 H+ <=> Hydrogen sulfide + 3 NAD+ + 3 H2O (R10146). Catalysed by anaerobic sulfite reductase subunit B: SYNTR_0268.
Cob(I)yrinate a,c diamide <=> Adenosyl cobyrinate a,c diamide. Cob(I)yrinate a,c diamide + ATP <=> Adenosyl cobyrinate a,c diamide + Triphosphate (R05220, EC 2.5.1.17). Catalysed by cob(I)alamin adenosyltransferase: SYNTR_0320, SYNTR_1665.
IMP <=> Hypoxanthine. IMP + Diphosphate <=> Hypoxanthine + 5-Phospho-alpha-D-ribose 1-diphosphate (R01132, EC 2.4.2.8). Catalysed by hypoxanthine phosphoribosyltransferase: SYNTR_0172.
Dimethylallyl diphosphate <=> tRNA containing 6-isopentenyladenosine. Dimethylallyl diphosphate + tRNA adenine <=> Diphosphate + tRNA containing 6-isopentenyladenosine (R01122, EC 2.5.1.75). Catalysed by tRNA dimethylallyltransferase: SYNTR_0838.
2-Oxobutanoate <=> Propanoyl-CoA. 2-Oxobutanoate + CoA <=> Propanoyl-CoA + Formate (R06987, EC 2.3.1.54). Catalysed by formate C-acetyltransferase: SYNTR_1543.
D-Fructose 1-phosphate <=> Glycerone phosphate. D-Fructose 1-phosphate <=> Glycerone phosphate + D-Glyceraldehyde (R02568, EC 4.1.2.13). Catalysed by fructose-bisphosphate aldolase, class II: SYNTR_2110.
beta-D-Glucose <=> beta-D-Glucose 6-phosphate. ATP + beta-D-Glucose <=> ADP + beta-D-Glucose 6-phosphate (R01600, EC 2.7.1.2). Catalysed by glucokinase: SYNTR_1778.
CTP <=> CMP. CTP + H2O <=> CMP + Diphosphate (R00515, EC 3.6.1.9, 3.6.1.-). Catalysed by nucleoside triphosphate diphosphatase: SYNTR_1934; nucleoside triphosphate pyrophosphatase: SYNTR_1457.
CMP <=> Cytidine. CMP + H2O <=> Cytidine + Orthophosphate (R00511, EC 3.1.3.5). Catalysed by 5'/3'-nucleotidase: SYNTR_0686.
Cytidine <=> Uridine. Cytidine + H2O <=> Uridine + Ammonia (R01878, EC 3.5.4.5). Catalysed by cytidine deaminase: SYNTR_1389, SYNTR_2026.
Cytidine <=> Cytosine. Cytidine + Orthophosphate <=> Cytosine + alpha-D-Ribose 1-phosphate (R02296, EC 2.4.2.2). Catalysed by pyrimidine-nucleoside phosphorylase: SYNTR_0399.
CMP <=> Cytidine. ATP + Cytidine <=> ADP + CMP (R00513, EC 2.7.1.48). Catalysed by uridine kinase: SYNTR_1121.
CMP <=> Cytidine. UTP + Cytidine <=> UDP + CMP (R00516). Catalysed by uridine kinase: SYNTR_1121.
CMP <=> Cytidine. GTP + Cytidine <=> GDP + CMP (R00517, EC 2.7.1.48). Catalysed by uridine kinase: SYNTR_1121.
CMP <=> Cytidine. dATP + Cytidine <=> dADP + CMP (R01548). Catalysed by uridine kinase: SYNTR_1121.
CMP <=> Cytidine. dGTP + Cytidine <=> dGDP + CMP (R02091). Catalysed by uridine kinase: SYNTR_1121.
CMP <=> Cytidine. dCTP + Cytidine <=> dCDP + CMP (R02371). Catalysed by uridine kinase: SYNTR_1121.
CMP <=> Cytidine. dUTP + Cytidine <=> dUDP + CMP (R02372). Catalysed by uridine kinase: SYNTR_1121.
CDP <=> CMP. ATP + CMP <=> ADP + CDP (R00512, EC 2.7.4.25). Catalysed by CMP/dCMP kinase: SYNTR_1254.
dUDP <=> dUMP. ATP + dUMP <=> ADP + dUDP (R02098, EC 2.7.4.9). Catalysed by dTMP kinase: SYNTR_1990.
dUMP <=> dCMP. dCMP + H2O <=> dUMP + Ammonia (R01663, EC 3.5.4.12). Catalysed by dCMP deaminase: SYNTR_2128.
dUTP <=> UTP. UTP + Formate <=> dUTP + CO2 + H2O (R11635, EC 1.1.98.6). Catalysed by ribonucleoside-triphosphate reductase (formate): SYNTR_2230.
CTP <=> dCTP. CTP + Formate <=> dCTP + CO2 + H2O (R11636, EC 1.1.98.6). Catalysed by ribonucleoside-triphosphate reductase (formate): SYNTR_2230.
L-Lysine <=> (3S)-3,6-Diaminohexanoate (R00461, EC 5.4.3.2). Catalysed by lysine 2,3-aminomutase: SYNTR_1221, SYNTR_1223, SYNTR_1330.
L-Serine <=> 5,10-Methylenetetrahydromethanopterin. L-Serine + 5,6,7,8-Tetrahydromethanopterin <=> 5,10-Methylenetetrahydromethanopterin + Glycine + H2O (R09099, EC 2.1.2.1). Catalysed by glycine hydroxymethyltransferase: SYNTR_2127.
Protoporphyrin <=> Magnesium protoporphyrin. ATP + Protoporphyrin + Magnesium cation + H2O <=> ADP + Orthophosphate + Magnesium protoporphyrin + 2 H+ (R03877, EC 6.6.1.1). Catalysed by magnesium chelatase subunit D: SYNTR_0276; magnesium chelatase subunit I: SYNTR_0275.
Heme <=> Heme O. Heme + H2O + trans,trans-Farnesyl diphosphate <=> Heme O + Diphosphate (R07411, EC 2.5.1.141). Catalysed by heme o synthase: SYNTR_0234.
Hydroxyproline <=> L-1-Pyrroline-3-hydroxy-5-carboxylate. Hydroxyproline + NAD+ <=> L-1-Pyrroline-3-hydroxy-5-carboxylate + NADH + H+ (R03291, EC 1.5.1.2). Catalysed by pyrroline-5-carboxylate reductase: SYNTR_1099.
Hydroxyproline <=> L-1-Pyrroline-3-hydroxy-5-carboxylate. Hydroxyproline + NADP+ <=> L-1-Pyrroline-3-hydroxy-5-carboxylate + NADPH + H+ (R03293, EC 1.5.1.2). Catalysed by pyrroline-5-carboxylate reductase: SYNTR_1099.
alpha-D-Ribose 1-phosphate <=> D-Ribose 5-phosphate (R01057, EC 5.4.2.2, 5.4.2.7). Catalysed by phosphopentomutase: SYNTR_0398; phosphomannomutase / phosphoglucomutase: SYNTR_1527.

This pathway is Metabolic pathways - Candidatus Syntrophocurvum alkaliphilum.
KEGG pathway salq01100
